Arginine and proline metabolism in Saccharomyces cerevisiae S288C
Subsystem of Model Exported from COBRA Toolbox (hongzhonglu/yeast_GEM_multi_omics_analysis), a genome-scale metabolic model of Saccharomyces cerevisiae S288C. It holds 25 reactions and 16 genes.

1. adenosylmethionine decarboxylase (r_0145)
   H+ + S-adenosyl-L-methionine -> CO2 + S-adenosylmethioninamine  (cytoplasm)
   Genes: SPE2 [YOL052C]

2. spermidine synthase (r_1001)
   putrescine + S-adenosylmethioninamine -> 5'-S-methyl-5'-thioadenosine + H+ + spermidine  (cytoplasm)
   Genes: SPE3 [YPR069C]

3. deoxyhypusine synthase, cytosolic/mitochondrial (r_0331)
   H2O + spermidine + ubiquinone-6 -> 4-aminobutanal + trimethylenediamine + ubiquinol-6  (cytoplasm)
   Genes: DYS1 [YHR068W]

4. spermine synthase (r_1002)
   S-adenosylmethioninamine + spermidine -> 5'-S-methyl-5'-thioadenosine + H+ + spermine  (cytoplasm)
   Genes: SPE4 [YLR146C]

5. poylamine oxidase (r_0937)
   H2O + oxygen + spermine -> 3-aminopropanal + hydrogen peroxide + spermidine  (cytoplasm)
   Genes: FMS1 [YMR020W]

6. spermidine acetyltransferase (r_2050)
   acetyl-CoA + spermidine -> CoA + H+ + N(1)-acetylspermidine  (cytoplasm)

7. polyamine oxidase (r_0929)
   H2O + N(1)-acetylspermidine + oxygen -> 3-aminopropanal + hydrogen peroxide + N-acetylputrescine  (cytoplasm)
   Genes: FMS1 [YMR020W]

8. diamine transaminase (r_1739)
   acetyl-CoA + spermine -> CoA + H+ + N(1)-acetylspermine  (cytoplasm)
   Genes: PAA1 [YDR071C]

9. poylamine oxidase (r_0936)
   H2O + N(1)-acetylspermine + oxygen -> 3-aminopropanal + hydrogen peroxide + N(1)-acetylspermidine  (cytoplasm)
   Genes: FMS1 [YMR020W]

10. amidase (r_0199)
   4-guanidinobutanamide + H2O -> 4-guanidinobutanoic acid + ammonium  (cytoplasm)
   Genes: AMD2 [YDR242W] or HER2 [YMR293C]

11. Aminobutyraldehyde dehydrogenase (r_0201)
   4-aminobutanal + H2O + NAD -> gamma-aminobutyrate + 2 H+ + NADH  (cytoplasm)
   Genes: ALD4 [YOR374W]

12. L-erythro-4-hydroxyglutamate:2-oxoglutarate aminotransferase (r_0681)
   2-oxoglutarate + erythro-4-hydroxy-L-glutamic acid -> 4-hydroxy-2-oxoglutarate + L-glutamate  (cytoplasm)
   Genes: AAT2 [YLR027C]

13. glutamate 5-kinase (r_0468)
   ATP + L-glutamate -> ADP + L-gamma-glutamyl phosphate  (cytoplasm)
   Genes: PRO1 [YDR300C]

14. glutamate-5-semialdehyde dehydrogenase (r_0473)
   H+ + L-gamma-glutamyl phosphate + NADPH -> L-glutamic 5-semialdehyde + NADP(+) + phosphate  (cytoplasm)
   Genes: PRO2 [YOR323C]

15. L-glutamate 5-semialdehyde dehydratase (r_1887)
   L-glutamic 5-semialdehyde <-> 1-pyrroline-5-carboxylate + H+ + H2O  (cytoplasm)

16. pyrroline-5-carboxylate reductase (r_0957)
   1-pyrroline-5-carboxylate + 2 H+ + NADPH -> L-proline + NADP(+)  (cytoplasm)
   Genes: PRO3 [YER023W]

17. L-erythro-4-hydroxyglutamate:2-oxoglutarate aminotransferase (r_0682)
   2-oxoglutarate + erythro-4-hydroxy-L-glutamic acid -> 4-hydroxy-2-oxoglutarate + L-glutamate  (cytoplasm)
   Genes: AAT1 [YKL106W]

18. L-erythro-4-hydroxyglutamate:2-oxoglutarate aminotransferase (r_0683)
   2-oxoglutarate + erythro-4-hydroxy-L-glutamic acid -> 4-hydroxy-2-oxoglutarate + L-glutamate  (cytoplasm)
   Genes: AAT2 [YLR027C]

19. ornithine decarboxylase (r_0817)
   H+ + ornithine -> CO2 + putrescine  (cytoplasm)
   Genes: SPE1 [YKL184W]

20. ornithine transaminase (r_0819)
   2-oxoglutarate + ornithine -> L-glutamate + L-glutamic 5-semialdehyde  (cytoplasm)
   Genes: CAR2 [YLR438W]

21. L-1-pyrroline-3-hydroxy-5-carboxylate spontaneous conversion to L-4-hydroxyglutamate semialdehyde (r_1871)
   1-pyrroline-3-hydroxy-5-carboxylic acid + H+ + H2O -> L-4-hydroxyglutamic semialdehyde  (cytoplasm)

22. R07420 (r_4363)
   N-phosphocreatine -> phosphate + creatinine  (cytoplasm)

23. ATP:L-arginine Nomega-phosphotransferase (r_4366)
   ADP + H+ + N(omega)-phospho-L-arginine <-> ATP + L-arginine  (cytoplasm)

24. L-hydroxyproline reductase (NADP) (r_0687)
   1-pyrroline-3-hydroxy-5-carboxylic acid + 2 H+ + NADPH -> NADP(+) + trans-4-hydroxy-L-proline  (cytoplasm)
   Genes: PRO3 [YER023W]

25. trans-4-hydroxy-L-proline dehydrogenase (r_4760)
   NAD + trans-4-hydroxy-L-proline <-> 1-pyrroline-3-hydroxy-5-carboxylic acid + 2 H+ + NADH  (cytoplasm)
   Genes: PRO3 [YER023W]
   Note: New rxns from databases curation (PR #304)

Genes: SPE2, AMD2, HER2, ALD4, DYS1, PRO1, PRO2, AAT2, AAT1, PRO3, SPE1, CAR2, FMS1, SPE3, SPE4, PAA1